filtered-Reactions.tbl (DriesClose/Validation-PaRMMoSaHN): TCA cycle III (animals)
Organism: an organism or community that the file does not name
8 reactions and 4 genes.

- L-Malate ⇌ H2O + Fumarate in the cytosol. (S)-malate hydro-lyase (fumarate-forming) (EC 4.2.1.2), encoded by EGBHEG_02865 or EGBHEG_15415 or EGBHEG_15620.
- Citrate ⇌ Isocitrate in the cytosol. citrate hydroxymutase (EC 4.2.1.3, 4.2.1.4), encoded by EGBHEG_22805.
- Isocitrate ⇌ H2O + cis-Aconitate in the cytosol. isocitrate hydro-lyase (cis-aconitate-forming) (EC 4.2.1.3, 4.2.1.4), encoded by EGBHEG_22805.
- Citrate ⇌ H2O + cis-Aconitate in the cytosol. citrate hydro-lyase (cis-aconitate-forming) (EC 4.2.1.3, 4.2.1.4), encoded by EGBHEG_22805.
- D-threo-Isocitric acid ⇌ H2O + cis-Aconitate in the cytosol. isocitrate hydro-lyase (cis-aconitate-forming) (EC 4.2.1.3, 4.2.1.4), encoded by EGBHEG_22805.
- D-erythro-Isocitric acid ⇌ H2O + cis-Aconitate in the cytosol. isocitrate hydro-lyase (cis-aconitate-forming) (EC 4.2.1.3, 4.2.1.4), encoded by EGBHEG_22805.
- Citrate ⇌ D-threo-Isocitric acid in the cytosol. citrate hydroxymutase (EC 4.2.1.3, 4.2.1.4), encoded by EGBHEG_22805.
- Citrate ⇌ D-erythro-Isocitric acid in the cytosol. citrate hydroxymutase (EC 4.2.1.3, 4.2.1.4), encoded by EGBHEG_22805.